A KEGG organism pathway
Organism: Methylobacterium oryzae (Prokaryotes > Bacteria > Alphaproteobacteria > Methylobacterium) (part 3 of 9)
Derived from the reference map by orthology, which does not show that the pathway is active here.

[Reaction sequence 23]
3. (R)-4'-Phosphopantothenoyl-L-cysteine <=> Pantetheine 4'-phosphate. (R)-4'-Phosphopantothenoyl-L-cysteine <=> Pantetheine 4'-phosphate + CO2 (R03269, EC 4.1.1.36). Catalysed by phosphopantothenoylcysteine decarboxylase / phosphopantothenate---cysteine ligase: coaBC.
4. Pantetheine 4'-phosphate <=> Dephospho-CoA. ATP + Pantetheine 4'-phosphate <=> Diphosphate + Dephospho-CoA (R03035, EC 2.7.7.3). Catalysed by pantetheine-phosphate adenylyltransferase: coaD (MOC_2556).
5. Dephospho-CoA <=> CoA. ATP + Dephospho-CoA <=> ADP + CoA (R00130, EC 2.7.1.24). Catalysed by dephospho-CoA kinase: coaE (MOC_4936).

[Reaction sequence 24]
1. Pimeloyl-[acyl-carrier protein] <=> 8-Amino-7-oxononanoate. Pimeloyl-[acyl-carrier protein] + L-Alanine <=> 8-Amino-7-oxononanoate + Acyl-carrier protein + CO2 (R10124, EC 2.3.1.47). Catalysed by 8-amino-7-oxononanoate synthase: bioF (MOC_1080), MOC_1165.
2. New starting compound: Pimeloyl-CoA <=> 8-Amino-7-oxononanoate. Pimeloyl-CoA + L-Alanine <=> 8-Amino-7-oxononanoate + CoA + CO2 (R03210, EC 2.3.1.47). Catalysed by 8-amino-7-oxononanoate synthase: bioF, MOC_1165.
3. 8-Amino-7-oxononanoate <=> 7,8-Diaminononanoate. S-Adenosyl-L-methionine + 8-Amino-7-oxononanoate <=> S-Adenosyl-4-methylthio-2-oxobutanoate + 7,8-Diaminononanoate (R03231, EC 2.6.1.62). Catalysed by adenosylmethionine---8-amino-7-oxononanoate aminotransferase: bioA (MOC_1079).
4. 7,8-Diaminononanoate <=> Dethiobiotin. ATP + 7,8-Diaminononanoate + CO2 <=> ADP + Orthophosphate + Dethiobiotin (R03182, EC 6.3.3.3). Catalysed by dethiobiotin synthetase: bioD (MOC_0917).
5. Dethiobiotin <=> Biotin. Dethiobiotin + Sulfur donor + 2 S-Adenosyl-L-methionine + 2 e- + 2 H+ <=> Biotin + 2 L-Methionine + 2 5'-Deoxyadenosine (R01078, EC 2.8.1.6). Catalysed by biotin synthase: bioB (MOC_5773).

[Reaction sequence 25]
1. GTP <=> (8S)-3',8-Cyclo-7,8-dihydroguanosine 5'-triphosphate. GTP + S-Adenosyl-L-methionine + Reduced acceptor <=> (8S)-3',8-Cyclo-7,8-dihydroguanosine 5'-triphosphate + 5'-Deoxyadenosine + L-Methionine + Acceptor (R09394, EC 4.1.99.22). Catalysed by GTP 3',8-cyclase: moaA (MOC_2997), MOC_4449.
2. (8S)-3',8-Cyclo-7,8-dihydroguanosine 5'-triphosphate <=> Precursor Z. (8S)-3',8-Cyclo-7,8-dihydroguanosine 5'-triphosphate + H2O <=> Precursor Z + Diphosphate (R11372, EC 4.6.1.17). Catalysed by cyclic pyranopterin monophosphate synthase: moaC (MOC_3478).
3. Precursor Z <=> Molybdopterin. Precursor Z + 2 Thiocarboxy-[sulfur-carrier protein] <=> Molybdopterin + 2 Sulfur-carrier protein (R09395, EC 2.8.1.12). Catalysed by molybdopterin synthase catalytic subunit: moaE (MOC_2678).
4. Molybdopterin <=> Adenylated molybdopterin. ATP + Molybdopterin <=> Diphosphate + Adenylated molybdopterin (R09726, EC 2.7.7.75). Catalysed by molybdopterin adenylyltransferase: moaB (MOC_4203); molybdopterin adenylyltransferase: MOC_2996.
5. Adenylated molybdopterin <=> Molybdoenzyme molybdenum cofactor. Adenylated molybdopterin + Molybdate <=> Molybdoenzyme molybdenum cofactor + AMP + H2O (R09735, EC 2.10.1.1). Catalysed by molybdopterin molybdotransferase: MOC_2994, MOC_3477, MOC_5920.

[Reaction sequence 26]
1. IMP <=> N6-(1,2-Dicarboxyethyl)-AMP. GTP + IMP + L-Aspartate <=> GDP + Orthophosphate + N6-(1,2-Dicarboxyethyl)-AMP (R01135, EC 6.3.4.4). Catalysed by adenylosuccinate synthase: purA (MOC_6222).
2. N6-(1,2-Dicarboxyethyl)-AMP <=> AMP. N6-(1,2-Dicarboxyethyl)-AMP <=> Fumarate + AMP (R01083, EC 4.3.2.2). Catalysed by adenylosuccinate lyase: purB.
3. AMP <=> ADP. ATP + AMP <=> 2 ADP (R00127, EC 2.7.4.3). Catalysed by adenylate kinase: MOC_2610.
4. ADP <=> ATP. ATP + NDP <=> ADP + Nucleoside triphosphate (R00331, EC 2.7.4.6). Catalysed by nucleoside-diphosphate kinase: MOC_0645.

[Reaction sequence 27]
1. Tetrahydrofolate <=> 5,10-Methylenetetrahydrofolate. Reaction R00945 (MOC_4517), as in step 1 of reaction sequence 10.
2. 5,10-Methylenetetrahydrofolate <=> 5,10-Methenyltetrahydrofolate. 5,10-Methylenetetrahydrofolate + NADP+ <=> 5,10-Methenyltetrahydrofolate + NADPH (R01220, EC 1.5.1.5). Catalysed by methylenetetrahydrofolate/methylenetetrahydromethanopterin dehydrogenase (NADP+): MOC_4192.
3. 5,10-Methenyltetrahydrofolate <=> 10-Formyltetrahydrofolate. 5,10-Methenyltetrahydrofolate + H2O <=> 10-Formyltetrahydrofolate + H+ (R01655, EC 3.5.4.9). Catalysed by methenyltetrahydrofolate cyclohydrolase: MOC_4191.
4. 10-Formyltetrahydrofolate <=> Tetrahydrofolate. Tetrahydrofolate + Formate + ATP <=> ADP + Orthophosphate + 10-Formyltetrahydrofolate (R00943, EC 6.3.4.3). Catalysed by formate--tetrahydrofolate ligase: MOC_4774.

[Reaction sequence 28]
1. beta-D-Glucose 6-phosphate <=> D-Glucono-1,5-lactone 6-phosphate. Reaction R02736 (MOC_4456, zwf), as in step 1 of reaction sequence 5.
2. D-Glucono-1,5-lactone 6-phosphate <=> 6-Phospho-D-gluconate. Reaction R02035 (MOC_2733), as in step 2 of reaction sequence 5.
3. 6-Phospho-D-gluconate <=> 2-Dehydro-3-deoxy-6-phospho-D-gluconate. 6-Phospho-D-gluconate <=> 2-Dehydro-3-deoxy-6-phospho-D-gluconate + H2O (R02036, EC 4.2.1.12). Catalysed by phosphogluconate dehydratase: edd (MOC_3940).
4. 2-Dehydro-3-deoxy-6-phospho-D-gluconate <=> D-Glyceraldehyde 3-phosphate + Pyruvate (R05605, EC 4.1.2.14). Catalysed by 2-dehydro-3-deoxyphosphogluconate aldolase / (4S)-4-hydroxy-2-oxoglutarate aldolase: MOC_3941.

[Reaction sequence 29]
1. Sulfate <=> Adenylyl sulfate. ATP + Sulfate <=> Diphosphate + Adenylyl sulfate (R00529, EC 2.7.7.4). Catalysed by sulfate adenylyltransferase subunit 1: MOC_2188; sulfate adenylyltransferase subunit 2: MOC_2187.
2. Adenylyl sulfate <=> 3'-Phosphoadenylyl sulfate. ATP + Adenylyl sulfate <=> ADP + 3'-Phosphoadenylyl sulfate (R00509, EC 2.7.1.25). Catalysed by adenylylsulfate kinase: MOC_2287.
3. 3'-Phosphoadenylyl sulfate <=> Sulfite. Thioredoxin + 3'-Phosphoadenylyl sulfate <=> Thioredoxin disulfide + Sulfite + Adenosine 3',5'-bisphosphate (R02021, EC 1.8.4.8). Catalysed by phosphoadenosine phosphosulfate reductase: MOC_2186.
4. Sulfite <=> Hydrogen sulfide. Hydrogen sulfide + 3 NADP+ + 3 H2O <=> Sulfite + 3 NADPH + 3 H+ (R00858, EC 1.8.1.2). Catalysed by sulfite reductase (NADPH) flavoprotein alpha-component: MOC_2184, MOC_2720; sulfite reductase (NADPH) hemoprotein beta-component: cysI (MOC_2183).

[Reaction sequence 30]
1. Nitrate <=> Nitrite. Nitrite + Acceptor + H2O <=> Nitrate + Reduced acceptor (R00798, EC 1.7.99.-). Catalysed by nitrate reductase / nitrite oxidoreductase, alpha subunit: MOC_3003; nitrate reductase / nitrite oxidoreductase, beta subunit: narH (MOC_3002); assimilatory nitrate reductase catalytic subunit: MOC_2719; nitrate reductase gamma subunit: narI (MOC_3000).
2. Nitrite <=> Ammonia. Ammonia + 2 H2O + 6 Oxidized ferredoxin <=> Nitrite + 6 Reduced ferredoxin + 6 H+ (R00790, EC 1.7.7.1). Catalysed by ferredoxin-nitrite reductase: cobG (MOC_2721). Alternatively: Ammonia + 3 NAD+ + 2 H2O <=> Nitrite + 3 NADH + 3 H+ (R00787, EC 1.7.1.4). Catalysed by nitrite reductase [NAD(P)H] large subunit: MOC_2722. Alternatively: Ammonia + 3 NADP+ + 2 H2O <=> Nitrite + 3 NADPH + 3 H+ (R00789, EC 1.7.1.4). Catalysed by nitrite reductase [NAD(P)H] large subunit: MOC_2722.

[Reaction sequence 31]
1. 3-Methyl-2-oxobutanoic acid + Acetyl-CoA <=> alpha-Isopropylmalate. alpha-Isopropylmalate + CoA <=> Acetyl-CoA + 3-Methyl-2-oxobutanoic acid + H2O (R01213, EC 2.3.3.13). Catalysed by 2-isopropylmalate synthase: leuA (MOC_3031).
2. alpha-Isopropylmalate => (2R,3S)-3-Isopropylmalate. alpha-Isopropylmalate <=> 2-Isopropylmaleate + H2O (R03968, EC 4.2.1.33). Catalysed by 3-isopropylmalate/(R)-2-methylmalate dehydratase large subunit: MOC_0946; 3-isopropylmalate/(R)-2-methylmalate dehydratase small subunit: MOC_1179. Then: (2R,3S)-3-Isopropylmalate <=> 2-Isopropylmaleate + H2O (R04001, EC 4.2.1.33). Catalysed by 3-isopropylmalate/(R)-2-methylmalate dehydratase large subunit: MOC_0946; 3-isopropylmalate/(R)-2-methylmalate dehydratase small subunit: MOC_1179.
3. (2R,3S)-3-Isopropylmalate <=> 4-Methyl-2-oxopentanoate. (2R,3S)-3-Isopropylmalate + NAD+ <=> (2S)-2-Isopropyl-3-oxosuccinate + NADH + H+ (R04426, EC 1.1.1.85). Catalysed by 3-isopropylmalate dehydrogenase: leuB (MOC_3034). Then: 4-Methyl-2-oxopentanoate + CO2 <=> (2S)-2-Isopropyl-3-oxosuccinate (R01652). Non-enzymatic.

[Reaction sequence 32 (genes listed for only part of it)]
1. Acetyl-CoA <=> Malonyl-CoA. ATP + Acetyl-CoA + HCO3- <=> ADP + Orthophosphate + Malonyl-CoA (R00742, EC 6.4.1.2). Catalysed by acetyl-CoA carboxylase, biotin carboxylase subunit: accC (MOC_3072); acetyl-CoA carboxylase carboxyl transferase subunit alpha: accA (MOC_2268); acetyl-CoA carboxylase carboxyl transferase subunit beta: accD (MOC_3888); acetyl-CoA carboxylase biotin carboxyl carrier protein: accB (MOC_3071).
2. Malonyl-CoA <=> Malonyl-[acyl-carrier protein]. Malonyl-CoA + Acyl-carrier protein <=> CoA + Malonyl-[acyl-carrier protein] (R01626, EC 2.3.1.39). Catalysed by [acyl-carrier-protein] S-malonyltransferase: MOC_0179, fabD (MOC_2302).
3. From the substrate of step 1: Acetyl-CoA <=> Acetyl-[acyl-carrier protein]. Reaction R01624. No gene is listed for this step.
4. Acetyl-[acyl-carrier protein] + Malonyl-[acyl-carrier protein] <=> Acetoacetyl-[acp]. Reaction R04355 (MOC_3049, MOC_2305, MOC_3449, MOC_5723), as in step 1 of reaction sequence 1.
* Alternative to steps 3-4: Acetyl-CoA + Malonyl-[acyl-carrier protein] <=> Acetoacetyl-[acp]. Acetyl-CoA + Malonyl-[acyl-carrier protein] <=> Acetoacetyl-[acp] + CoA + CO2 (R10707, EC 2.3.1.180). Catalysed by 3-oxoacyl-[acyl-carrier-protein] synthase III: MOC_1429, MOC_4530.

[Reaction sequence 33]
1. D-Glucose 1-phosphate <=> dTDP-glucose. dTTP + D-Glucose 1-phosphate <=> Diphosphate + dTDP-glucose (R02328, EC 2.7.7.24). Catalysed by glucose-1-phosphate thymidylyltransferase: rfbA (MOC_2806).
2. dTDP-glucose <=> dTDP-4-oxo-6-deoxy-D-glucose. dTDP-glucose <=> dTDP-4-oxo-6-deoxy-D-glucose + H2O (R06513, EC 4.2.1.46). Catalysed by dTDP-glucose 4,6-dehydratase: rfbB (MOC_2808).
3. dTDP-4-oxo-6-deoxy-D-glucose <=> dTDP-4-dehydro-beta-L-rhamnose (R06514, EC 5.1.3.13). Catalysed by dTDP-4-dehydrorhamnose 3,5-epimerase: rfbC (MOC_2809).
4. dTDP-4-dehydro-beta-L-rhamnose <=> dTDP-L-rhamnose. dTDP-L-rhamnose + NADP+ <=> dTDP-4-dehydro-beta-L-rhamnose + NADPH + H+ (R02777, EC 1.1.1.133). Catalysed by dTDP-4-dehydrorhamnose reductase: rfbD (MOC_2807).

[Reaction sequence 34 (genes listed for only part of it)]
1. D-Glucose 1-phosphate <=> UDP-glucose. UTP + D-Glucose 1-phosphate <=> Diphosphate + UDP-glucose (R00289, EC 2.7.7.9). Catalysed by UTP--glucose-1-phosphate uridylyltransferase: galU (MOC_0040).
2. UDP-glucose <=> Amylose. UDP-glucose + Amylose <=> UDP + Amylose (R00292, EC 2.4.1.11). Catalysed by glycogen synthase: MOC_4114.
3. From the substrate of step 1: D-Glucose 1-phosphate <=> ADP-glucose. Reaction R00948. No gene is listed for this step.
4. ADP-glucose <=> Amylose. ADP-glucose + Amylose <=> ADP + Amylose (R02421, EC 2.4.1.21). Catalysed by starch synthase: MOC_1980.
5. Amylose <=> Starch (R02110, EC 2.4.1.18). Catalysed by 1,4-alpha-glucan branching enzyme: glgB (MOC_1981).

[Reaction sequence 35]
1. Octanoyl-[acp] <=> [Lipoyl-carrier protein E2]-N6-octanoyl-L-lysine. Octanoyl-[acp] + Lipoyl-carrier protein E2 <=> [Lipoyl-carrier protein E2]-N6-octanoyl-L-lysine + Acyl-carrier protein (R12427, EC 2.3.1.181). Catalysed by lipoyl(octanoyl) transferase: MOC_4353.
2. [Lipoyl-carrier protein E2]-N6-octanoyl-L-lysine <=> Enzyme N6-(dihydrolipoyl)lysine. [Lipoyl-carrier protein E2]-N6-octanoyl-L-lysine + [Fe-S] cluster scaffold protein carrying a [4Fe-4S]2+ cluster + 2 S-Adenosyl-L-methionine + 2 Reduced [2Fe-2S] ferredoxin + 8 H+ <=> Enzyme N6-(dihydrolipoyl)lysine + [Fe-S] cluster scaffold protein + 2 Hydrogen sulfide + 4 Fe2+ + 2 L-Methionine + 2 5'-Deoxyadenosine + 2 Oxidized [2Fe-2S] ferredoxin (R12423, EC 2.8.1.8). Catalysed by lipoyl synthase: lipA (MOC_2588).
3. From the substrate of step 1: Octanoyl-[acp] <=> [Glycine cleavage system H]-N6-octanoyl-L-lysine. Octanoyl-[acp] + Glycine cleavage system H <=> [Glycine cleavage system H]-N6-octanoyl-L-lysine + Acyl-carrier protein (R12428, EC 2.3.1.181). Catalysed by lipoyl(octanoyl) transferase: MOC_4353.
4. [Glycine cleavage system H]-N6-octanoyl-L-lysine <=> Dihydrolipoylprotein. [Glycine cleavage system H]-N6-octanoyl-L-lysine + [Fe-S] cluster scaffold protein carrying a [4Fe-4S]2+ cluster + 2 S-Adenosyl-L-methionine + 2 Reduced [2Fe-2S] ferredoxin + 8 H+ <=> Dihydrolipoylprotein + [Fe-S] cluster scaffold protein + 2 Hydrogen sulfide + 4 Fe2+ + 2 L-Methionine + 2 5'-Deoxyadenosine + 2 Oxidized [2Fe-2S] ferredoxin (R12424, EC 2.8.1.8). Catalysed by lipoyl synthase: lipA.

[Reaction sequence 36]
1. GMP <=> Guanosine. GMP + H2O <=> Guanosine + Orthophosphate (R01227, EC 3.1.3.5). Catalysed by 5'/3'-nucleotidase: surE.
2. Guanosine <=> Guanine. Guanosine + Orthophosphate <=> Guanine + alpha-D-Ribose 1-phosphate (R02147, EC 2.4.2.1). Catalysed by purine-nucleoside phosphorylase: MOC_4480; purine-nucleoside/S-methyl-5'-thioadenosine phosphorylase / adenosine deaminase: MOC_5984.
3. Guanine <=> Xanthine. Guanine + H2O <=> Xanthine + Ammonia (R01676, EC 3.5.4.3). Catalysed by guanine deaminase: MOC_5510, MOC_6013.
4. Xanthine <=> Urate. Reaction R02103 (MOC_1716, MOC_1906, MOC_4916, MOC_5145, MOC_6037, MOC_1907, MOC_4915, MOC_5144, MOC_6038, MOC_1908, MOC_4914, MOC_5143, MOC_6039), as in step 7 of reaction sequence 18.

[Reaction sequence 37]
1. 3-Phospho-D-glycerate <=> 3-Phosphonooxypyruvate. 3-Phospho-D-glycerate + NAD+ <=> 3-Phosphonooxypyruvate + NADH + H+ (R01513, EC 1.1.1.95). Catalysed by D-3-phosphoglycerate dehydrogenase / 2-oxoglutarate reductase: MOC_1767, MOC_1849, MOC_2890, MOC_3914, MOC_5075.
2. 3-Phosphonooxypyruvate <=> O-Phospho-L-serine. O-Phospho-L-serine + 2-Oxoglutarate <=> 3-Phosphonooxypyruvate + L-Glutamate (R04173, EC 2.6.1.52). Catalysed by phosphoserine aminotransferase: MOC_4148.
3. O-Phospho-L-serine <=> L-Serine. O-Phospho-L-serine + H2O <=> L-Serine + Orthophosphate (R00582, EC 3.1.3.3). Catalysed by phosphoserine phosphatase: serB (MOC_5189).

[Reaction sequence 38]
1. Chorismate <=> Prephenate (R01715, EC 5.4.99.5). Catalysed by chorismate mutase: MOC_4140.
2. Prephenate <=> Phenylpyruvate. Prephenate <=> Phenylpyruvate + H2O + CO2 (R01373, EC 4.2.1.51). Catalysed by prephenate dehydratase: MOC_4173.
3. Phenylpyruvate <=> L-Phenylalanine. L-Phenylalanine + 2-Oxoglutarate <=> Phenylpyruvate + L-Glutamate (R00694, EC 2.6.1.1, 2.6.1.57, 2.6.1.9). Catalysed by aspartate aminotransferase: MOC_2191, MOC_3987; histidinol-phosphate aminotransferase: MOC_2278; aromatic-amino-acid transaminase: MOC_3913.

[Reaction sequence 39]
1. Chorismate <=> Prephenate. Reaction R01715 (MOC_4140), as in step 1 of reaction sequence 38.
2. Prephenate <=> L-Arogenate. Oxaloacetate + L-Arogenate <=> L-Aspartate + Prephenate (R01731, EC 2.6.1.57). Catalysed by aromatic-amino-acid transaminase: MOC_3913.
3. L-Arogenate <=> L-Tyrosine. L-Arogenate + NAD+ <=> L-Tyrosine + CO2 + NADH + H+ (R00732, EC 1.3.1.43). Catalysed by cyclohexadieny/prephenate dehydrogenase: MOC_2277.

[Reaction sequence 40]
1. L-Glutamate <=> L-Glutamyl 5-phosphate. ATP + L-Glutamate <=> ADP + L-Glutamyl 5-phosphate (R00239, EC 2.7.2.11). Catalysed by glutamate 5-kinase: MOC_0105.
2. L-Glutamyl 5-phosphate <=> L-Glutamate 5-semialdehyde. L-Glutamate 5-semialdehyde + Orthophosphate + NADP+ <=> L-Glutamyl 5-phosphate + NADPH + H+ (R03313, EC 1.2.1.41). Catalysed by glutamate-5-semialdehyde dehydrogenase: MOC_0104, MOC_3654.
3. L-Glutamate 5-semialdehyde <=> (S)-1-Pyrroline-5-carboxylate. L-Glutamate 5-semialdehyde <=> (S)-1-Pyrroline-5-carboxylate + H2O (R03314). Non-enzymatic.
4. (S)-1-Pyrroline-5-carboxylate <=> L-Proline. L-Proline + NADP+ <=> (S)-1-Pyrroline-5-carboxylate + NADPH + H+ (R01251, EC 1.5.1.2). Catalysed by pyrroline-5-carboxylate reductase: proC (MOC_5633).

[Reaction sequence 41]
1. Propanoyl-CoA <=> (S)-Methylmalonyl-CoA. ATP + Propanoyl-CoA + HCO3- <=> ADP + Orthophosphate + (S)-Methylmalonyl-CoA (R01859, EC 6.4.1.3). Catalysed by propionyl-CoA carboxylase alpha subunit: MOC_3116; propionyl-CoA carboxylase beta subunit: MOC_3201.
2. (S)-Methylmalonyl-CoA <=> (R)-Methylmalonyl-CoA. (R)-Methylmalonyl-CoA <=> (S)-Methylmalonyl-CoA (R02765, EC 5.1.99.1). Catalysed by methylmalonyl-CoA/ethylmalonyl-CoA epimerase: mce (MOC_2432).
3. (R)-Methylmalonyl-CoA <=> Succinyl-CoA (R00833, EC 5.4.99.2). Catalysed by methylmalonyl-CoA mutase: MOC_2138, MOC_3518.

[Reaction sequence 42]
1. alpha-D-Glucose <=> alpha-D-Glucose 6-phosphate. ATP + alpha-D-Glucose <=> ADP + alpha-D-Glucose 6-phosphate (R01786, EC 2.7.1.2). Catalysed by glucokinase: MOC_6072.
2. alpha-D-Glucose 6-phosphate <=> D-Glucose 1-phosphate. D-Glucose 1-phosphate <=> alpha-D-Glucose 6-phosphate (R00959, EC 5.4.2.2). Catalysed by phosphoglucomutase: MOC_2141.
3. D-Glucose 1-phosphate <=> UDP-glucose. Reaction R00289 (galU), as in step 1 of reaction sequence 34.

[Reaction sequence 43]
1. Phosphatidylethanolamine <=> Phosphatidyl-N-methylethanolamine. S-Adenosyl-L-methionine + Phosphatidylethanolamine <=> S-Adenosyl-L-homocysteine + Phosphatidyl-N-methylethanolamine (R02056, EC 2.1.1.17). Catalysed by phosphatidylethanolamine/phosphatidyl-N-methylethanolamine N-methyltransferase: MOC_0331, MOC_4476, MOC_5769.
2. Phosphatidyl-N-methylethanolamine <=> Phosphatidyl-N-dimethylethanolamine. S-Adenosyl-L-methionine + Phosphatidyl-N-methylethanolamine <=> S-Adenosyl-L-homocysteine + Phosphatidyl-N-dimethylethanolamine (R03424, EC 2.1.1.71). Catalysed by phosphatidylethanolamine/phosphatidyl-N-methylethanolamine N-methyltransferase: MOC_0331, MOC_4476, MOC_5769.
3. Phosphatidyl-N-dimethylethanolamine <=> Phosphatidylcholine. S-Adenosyl-L-methionine + Phosphatidyl-N-dimethylethanolamine <=> S-Adenosyl-L-homocysteine + Phosphatidylcholine (R01320, EC 2.1.1.71). Catalysed by phosphatidylethanolamine/phosphatidyl-N-methylethanolamine N-methyltransferase: MOC_0331, MOC_4476, MOC_5769.

[Reaction sequence 44]
1. Phosphatidate <=> CDP-diacylglycerol. CTP + Phosphatidate <=> Diphosphate + CDP-diacylglycerol (R01799, EC 2.7.7.41). Catalysed by phosphatidate cytidylyltransferase: MOC_3958.
2. CDP-diacylglycerol <=> Phosphatidylserine. CDP-diacylglycerol + L-Serine <=> CMP + Phosphatidylserine (R01800, EC 2.7.8.8). Catalysed by CDP-diacylglycerol---serine O-phosphatidyltransferase: pssA (MOC_1246).
3. Phosphatidylserine <=> Phosphatidylethanolamine. Phosphatidylserine <=> Phosphatidylethanolamine + CO2 (R02055, EC 4.1.1.65). Catalysed by phosphatidylserine decarboxylase: psd (MOC_0328), MOC_1245.

[Reaction sequence 45]
1. Carbamoyl phosphate + L-Ornithine <=> L-Citrulline. Carbamoyl phosphate + L-Ornithine <=> Orthophosphate + L-Citrulline (R01398, EC 2.1.3.3). Catalysed by ornithine carbamoyltransferase: argF (MOC_2743).
2. L-Citrulline + L-Aspartate <=> N-(L-Arginino)succinate. ATP + L-Citrulline + L-Aspartate <=> AMP + Diphosphate + N-(L-Arginino)succinate (R01954, EC 6.3.4.5). Catalysed by argininosuccinate synthase: argG (MOC_0772).
3. N-(L-Arginino)succinate <=> L-Arginine + Fumarate. N-(L-Arginino)succinate <=> Fumarate + L-Arginine (R01086, EC 4.3.2.1). Catalysed by argininosuccinate lyase: MOC_0795, argH (MOC_5165).

[Reaction sequence 46]
1. D-Fructose 6-phosphate <=> D-Mannose 6-phosphate. D-Mannose 6-phosphate <=> D-Fructose 6-phosphate (R00772, EC 5.3.1.8). Catalysed by mannose-1-phosphate guanylyltransferase / mannose-6-phosphate isomerase: MOC_1415, MOC_5852.
2. D-Mannose 6-phosphate <=> D-Mannose 1-phosphate (R01818, EC 5.4.2.8). Catalysed by phosphomannomutase: MOC_1441.
3. D-Mannose 1-phosphate <=> GDP-mannose. GTP + D-Mannose 1-phosphate <=> Diphosphate + GDP-mannose (R00885, EC 2.7.7.13). Catalysed by mannose-1-phosphate guanylyltransferase / mannose-6-phosphate isomerase: MOC_1415, MOC_5852.

[Reaction sequence 47]
1. GDP-mannose <=> GDP-4-dehydro-6-deoxy-D-mannose. GDP-mannose <=> GDP-4-dehydro-6-deoxy-D-mannose + H2O (R00888, EC 4.2.1.47). Catalysed by GDPmannose 4,6-dehydratase: gmd (MOC_0180), MOC_1416.
2. GDP-4-dehydro-6-deoxy-D-mannose <=> GDP-6-deoxy-D-mannose. GDP-6-deoxy-D-mannose + NAD+ <=> GDP-4-dehydro-6-deoxy-D-mannose + NADH + H+ (R03397, EC 1.1.1.281). Catalysed by GDP-4-dehydro-6-deoxy-D-mannose reductase: MOC_1268, MOC_3977. Alternatively: GDP-6-deoxy-D-mannose + NADP+ <=> GDP-4-dehydro-6-deoxy-D-mannose + NADPH + H+ (R03399, EC 1.1.1.281). Catalysed by GDP-4-dehydro-6-deoxy-D-mannose reductase: MOC_1268, MOC_3977.

[Reaction sequence 48]
1. L-Serine <=> O-Acetyl-L-serine. L-Serine + Acetyl-CoA <=> O-Acetyl-L-serine + CoA (R00586, EC 2.3.1.30). Catalysed by serine O-acetyltransferase: MOC_1770, cysE (MOC_4321), MOC_6055, MOC_6056.
2. O-Acetyl-L-serine + Hydrogen sulfide <=> L-Cysteine. O-Acetyl-L-serine + Hydrogen sulfide <=> L-Cysteine + Acetate (R00897, EC 2.5.1.47). Catalysed by cysteine synthase: MOC_1322, cysK (MOC_3869).

[Reaction sequence 49]
1. L-Arginine <=> L-Ornithine. L-Arginine + H2O <=> L-Ornithine + Urea (R00551, EC 3.5.3.1). Catalysed by arginase: rocF (MOC_2902).
2. L-Ornithine <=> Putrescine. L-Ornithine <=> Putrescine + CO2 (R00670, EC 4.1.1.17). Catalysed by ornithine decarboxylase: MOC_5074, MOC_5343.

[Reaction sequence 50 (genes listed for only part of it)]
1. Putrescine <=> N-Acetylputrescine. Reaction R01156. No gene is listed for this step.
2. N-Acetylputrescine <=> N4-Acetylaminobutanal. N-Acetylputrescine + H2O + Oxygen <=> N4-Acetylaminobutanal + Ammonia + Hydrogen peroxide (R04025, EC 1.4.3.4). Catalysed by monoamine oxidase: MOC_0996.
3. N4-Acetylaminobutanal <=> 4-Acetamidobutanoate. N4-Acetylaminobutanal + NAD+ + H2O <=> 4-Acetamidobutanoate + NADH + H+ (R05050, EC 1.2.1.3). Catalysed by aldehyde dehydrogenase (NAD+): MOC_5534.
4. 4-Acetamidobutanoate <=> 4-Aminobutanoate. Reaction R01987. No gene is listed for this step.

[Reaction sequence 51]
1. L-Glutamate <=> gamma-L-Glutamyl-L-cysteine. ATP + L-Glutamate + L-Cysteine <=> ADP + Orthophosphate + gamma-L-Glutamyl-L-cysteine (R00894, EC 6.3.2.2). Catalysed by glutamate---cysteine ligase: MOC_5956; glutamate---cysteine ligase / carboxylate-amine ligase: MOC_4442.
2. gamma-L-Glutamyl-L-cysteine <=> Glutathione. ATP + gamma-L-Glutamyl-L-cysteine + Glycine <=> ADP + Orthophosphate + Glutathione (R00497, EC 6.3.2.3). Catalysed by glutathione synthase: gshB (MOC_1086).

[Reaction sequence 52]
1. Acetyl-CoA <=> Acetyl phosphate. Acetyl-CoA + Orthophosphate <=> CoA + Acetyl phosphate (R00230, EC 2.3.1.8). Catalysed by phosphate acetyltransferase: MOC_4628.
2. Acetyl phosphate <=> Acetate. ATP + Acetate <=> ADP + Acetyl phosphate (R00315, EC 2.7.2.1). Catalysed by acetate kinase: ackA (MOC_3794).

[Reaction sequence 53]
1. (S)-Malate <=> Pyruvate + CO2. (S)-Malate + NADP+ <=> Pyruvate + CO2 + NADPH + H+ (R00216, EC 1.1.1.40). Catalysed by malate dehydrogenase (oxaloacetate-decarboxylating)(NADP+): MOC_0655.
2. Pyruvate <=> Phosphoenolpyruvate. ATP + Pyruvate + Orthophosphate <=> AMP + Phosphoenolpyruvate + Diphosphate (R00206, EC 2.7.9.1). Catalysed by pyruvate, orthophosphate dikinase: ppdK (MOC_3173).

[Reaction sequence 54]
1. L-Proline <=> (S)-1-Pyrroline-5-carboxylate. L-Proline + Quinone <=> (S)-1-Pyrroline-5-carboxylate + Hydroquinone (R01253, EC 1.5.5.2). Catalysed by RHH-type transcriptional regulator, proline utilization regulon repressor / proline dehydrogenase / delta 1-pyrroline-5-carboxylate dehydrogenase: MOC_3432.
2. (S)-1-Pyrroline-5-carboxylate <=> L-Glutamate 5-semialdehyde. L-Glutamate 5-semialdehyde <=> (S)-1-Pyrroline-5-carboxylate + H2O (R03314). Non-enzymatic.
3. L-Glutamate 5-semialdehyde <=> L-Glutamate. L-Glutamate 5-semialdehyde + NADP+ + H2O <=> L-Glutamate + NADPH + H+ (R13148, EC 1.2.1.88). Catalysed by RHH-type transcriptional regulator, proline utilization regulon repressor / proline dehydrogenase / delta 1-pyrroline-5-carboxylate dehydrogenase: MOC_3432.

[Reaction sequence 55]
1. UDP-glucose <=> UDP-glucuronate. UDP-glucose + H2O + 2 NAD+ <=> UDP-glucuronate + 2 NADH + 2 H+ (R00286, EC 1.1.1.22). Catalysed by UDPglucose 6-dehydrogenase: MOC_1168.
2. UDP-glucuronate <=> UDP-D-galacturonate (R01385, EC 5.1.3.6). Catalysed by UDP-glucuronate 4-epimerase: MOC_0841.

[Reaction sequence 56 (genes listed for only part of it)]
1. Acetyl-CoA <=> Acetoacetyl-CoA. Reaction R00238 (MOC_0002, MOC_0868, MOC_1279, MOC_1611, MOC_5112, MOC_5827, MOC_3766), as in step 28 of reaction sequence 2.
2. Acetoacetyl-CoA <=> (R)-3-Hydroxybutanoyl-CoA. (R)-3-Hydroxybutanoyl-CoA + NADP+ <=> Acetoacetyl-CoA + NADPH + H+ (R01977, EC 1.1.1.36). Catalysed by acetoacetyl-CoA reductase: MOC_5828.
3. (R)-3-Hydroxybutanoyl-CoA <=> Crotonoyl-CoA. (R)-3-Hydroxybutanoyl-CoA <=> Crotonoyl-CoA + H2O (R03027, EC 4.2.1.55). Catalysed by 3-hydroxybutyryl-CoA dehydratase: MOC_5744.
4. Crotonoyl-CoA <=> (2S)-Ethylmalonyl-CoA. (2S)-Ethylmalonyl-CoA + NADP+ <=> Crotonoyl-CoA + CO2 + NADPH + H+ (R09291, EC 1.3.1.85). Catalysed by crotonyl-CoA carboxylase/reductase: ccrA (MOC_1328).
5. (2S)-Ethylmalonyl-CoA <=> (2R)-Ethylmalonyl-CoA (R09979, EC 5.1.99.1). Catalysed by methylmalonyl-CoA/ethylmalonyl-CoA epimerase: mce.
6. (2R)-Ethylmalonyl-CoA <=> (2S)-Methylsuccinyl-CoA (R09292, EC 5.4.99.63). Catalysed by ethylmalonyl-CoA mutase: MOC_1330.
7. (2S)-Methylsuccinyl-CoA <=> 2-Methylfumaryl-CoA. (2S)-Methylsuccinyl-CoA + Electron-transferring flavoprotein <=> 2-Methylfumaryl-CoA + Reduced electron-transferring flavoprotein (R09293, EC 1.3.8.12). Catalysed by (2S)-methylsuccinyl-CoA dehydrogenase: MOC_5019.
8. 2-Methylfumaryl-CoA <=> L-erythro-3-Methylmalyl-CoA. L-erythro-3-Methylmalyl-CoA <=> 2-Methylfumaryl-CoA + H2O (R05076, EC 4.2.1.148). Catalysed by 2-methylfumaryl-CoA hydratase: MOC_5123.
9. L-erythro-3-Methylmalyl-CoA <=> Propanoyl-CoA + Glyoxylate. Propanoyl-CoA + Glyoxylate <=> L-erythro-3-Methylmalyl-CoA (R00934, EC 4.1.3.24). Catalysed by malyl-CoA/(S)-citramalyl-CoA lyase: MOC_2043, MOC_4185.
10. Glyoxylate <=> L-Malyl-CoA. Reaction R00473 (MOC_2043, MOC_4185), as in step 9 of reaction sequence 10.
11. L-Malyl-CoA <=> (S)-Malate. Reaction R10612. No gene is listed for this step.
12. From the product of step 9: Propanoyl-CoA <=> (S)-Methylmalonyl-CoA. Reaction R01859 (MOC_3116, MOC_3201), as in step 1 of reaction sequence 41.
13. (S)-Methylmalonyl-CoA <=> (R)-Methylmalonyl-CoA. Reaction R02765 (mce), as in step 2 of reaction sequence 41.
14. (R)-Methylmalonyl-CoA <=> Succinyl-CoA. Reaction R00833 (MOC_2138, MOC_3518), as in step 3 of reaction sequence 41.

[Reaction sequence 57 (genes listed for only part of it)]
1. Acetyl-CoA <=> Malonyl-CoA. Reaction R00742 (accC, accA, accD, accB), as in step 1 of reaction sequence 32.
2. Malonyl-CoA <=> 3-Oxopropanoate. Reaction R00740. No gene is listed for this step.
3. 3-Oxopropanoate <=> 3-Hydroxypropanoate. Reaction R09289. No gene is listed for this step.
4. 3-Hydroxypropanoate <=> 3-Hydroxypropionyl-CoA. Reaction R09286. No gene is listed for this step.
5. 3-Hydroxypropionyl-CoA <=> Propenoyl-CoA. 3-Hydroxypropionyl-CoA <=> Propenoyl-CoA + H2O (R03045, EC 4.2.1.17). Catalysed by enoyl-CoA hydratase: MOC_4329; 3-hydroxyacyl-CoA dehydrogenase / enoyl-CoA hydratase / 3-hydroxybutyryl-CoA epimerase: MOC_0005.
6. Propenoyl-CoA <=> Propanoyl-CoA. Propanoyl-CoA + NADP+ <=> Propenoyl-CoA + NADPH + H+ (R00919, EC 1.3.1.-). Catalysed by acrylyl-CoA reductase (NADPH): MOC_4379.
7. Propanoyl-CoA <=> (S)-Methylmalonyl-CoA. Reaction R01859 (MOC_3116, MOC_3201), as in step 1 of reaction sequence 41.
8. (S)-Methylmalonyl-CoA <=> (R)-Methylmalonyl-CoA. Reaction R02765 (mce), as in step 2 of reaction sequence 41.
9. (R)-Methylmalonyl-CoA <=> Succinyl-CoA. Reaction R00833 (MOC_2138, MOC_3518), as in step 3 of reaction sequence 41.
10. Succinyl-CoA <=> Succinate. Reaction R00406. No gene is listed for this step.
11. Succinate <=> Fumarate. Reaction R02164 (sdhA, MOC_0616, sdhC, sdhD), as in step 8 of reaction sequence 3.
12. Fumarate <=> (S)-Malate. Reaction R01082 (fumC, MOC_5564), as in step 9 of reaction sequence 3.
13. (S)-Malate <=> L-Malyl-CoA. Reaction R00406. No gene is listed for this step.
14. L-Malyl-CoA <=> Acetyl-CoA + Glyoxylate. Reaction R00473 (MOC_2043, MOC_4185), as in step 9 of reaction sequence 10.
15. From the product of step 6: Propanoyl-CoA <=> L-erythro-3-Methylmalyl-CoA. Reaction R00934 (MOC_2043, MOC_4185), as in step 9 of reaction sequence 56.
16. L-erythro-3-Methylmalyl-CoA <=> 2-Methylfumaryl-CoA. Reaction R05076 (MOC_5123), as in step 8 of reaction sequence 56.
17. 2-Methylfumaryl-CoA <=> 3-Methylfumaryl-CoA. Reaction R09283. No gene is listed for this step.
18. 3-Methylfumaryl-CoA <=> (3S)-Citramalyl-CoA. 3-Methylfumaryl-CoA + H2O <=> (3S)-Citramalyl-CoA (R09282, EC 4.2.1.153). Catalysed by 3-methylfumaryl-CoA hydratase: MOC_3216.
19. (3S)-Citramalyl-CoA <=> Acetyl-CoA + Pyruvate (R00237, EC 4.1.3.25). Catalysed by malyl-CoA/(S)-citramalyl-CoA lyase: MOC_2043, MOC_4185.

[Reaction sequence 58 (genes listed for only part of it)]
1. CO2 + D-Ribulose 1,5-bisphosphate <=> 3-Phospho-D-glycerate. Reaction R00024. No gene is listed for this step.
2. 3-Phospho-D-glycerate <=> 3-Phospho-D-glyceroyl phosphate. Reaction R01512 (MOC_0164), as in step 4 of reaction sequence 12.
3. 3-Phospho-D-glyceroyl phosphate <=> D-Glyceraldehyde 3-phosphate. Reaction R01061 (gap), as in step 5 of reaction sequence 12.
4. D-Glyceraldehyde 3-phosphate <=> Glycerone phosphate. Reaction R01015 (tpiA), as in step 6 of reaction sequence 12.

Name of this pathway: Metabolic pathways - Methylobacterium oryzae
KEGG pathway mor01100
